Streptomycin biosynthesis in Limosilactobacillus mucosae DSM 13345
Subsystem of Lactobacillus mucosae DSM 13345 (Tjmoutinho/Lactobacillus), a genome-scale metabolic model of Limosilactobacillus mucosae DSM 13345. It holds 7 reactions and 11 genes.
The model file names no subsystems; reactions are grouped by the subsystem or pathway that their identifiers have in BiGG, VMH, KEGG or MetaCyc, so a group may be only a fragment of its pathway.

1. dTTP:alpha-D-glucose-1-phosphate thymidylyltransferase, EC 2.7.7.24
   Glucose-1-phosphate + TTP <-> PPi + dTDPglucose  (cytosol)
   Genes: 1423771_._3_._peg_._1905

2. dTDPglucose 4,6-hydro-lyase, EC 4.2.1.46
   dTDPglucose -> H2O + dTDP-4-oxo-6-deoxy-D-glucose  (cytosol)
   Genes: 1423771_._3_._peg_._1903 or 1423771_._3_._peg_._471

3. dTDP-4-dehydro-6-deoxy-D-glucose 3,5-epimerase, EC 5.1.3.13
   dTDP-4-oxo-6-deoxy-D-glucose <-> dTDP-4-oxo-L-rhamnose  (cytosol)
   Genes: 1423771_._3_._peg_._1904

4. dTDP-6-deoxy-L-mannose:NADP+ 4-oxidoreductase, EC 1.1.1.133
   NADP + dTDP-rhamnose <-> NADPH + H+ + dTDP-4-oxo-L-rhamnose  (cytosol)
   Genes: (1423771_._3_._peg_._1600 or 1423771_._3_._peg_._1602 or 1423771_._3_._peg_._2077) or (1423771_._3_._peg_._1600 or 1423771_._3_._peg_._1602 or 1423771_._3_._peg_._2077)

5. 1D-myo-Inositol 3-phosphate phosphohydrolase, EC 3.1.3.25
   H2O + Inositol 3-phosphate -> Phosphate + L-Inositol  (cytosol)
   Genes: 1423771_._3_._peg_._334

6. ATP:streptomycin 6-phosphotransferase, EC 2.7.1.72
   ATP + Streptomycin <-> ADP + Streptomycin 6-phosphate  (cytosol)
   Genes: 1423771_._3_._peg_._521 or 1423771_._3_._peg_._973

7. ATP:D-glucose 6-phosphotransferase, EC 2.7.1.1, 2.7.1.2
   ATP + D-Glucose <-> ADP + H+ + D-glucose-6-phosphate  (cytosol)
   Genes: 1423771_._3_._peg_._1838

Genes: 1423771_._3_._peg_._1904, 1423771_._3_._peg_._1903, 1423771_._3_._peg_._471, 1423771_._3_._peg_._1905, 1423771_._3_._peg_._334, 1423771_._3_._peg_._521, 1423771_._3_._peg_._973, 1423771_._3_._peg_._1838, 1423771_._3_._peg_._1600, 1423771_._3_._peg_._1602, 1423771_._3_._peg_._2077